Glycosphingolipid biosynthesis-ganglio series in Homo sapiens
Subsystem of blankName (saracardoso/Metabolic_Models), a genome-scale metabolic model of Homo sapiens. It holds 32 reactions and 24 genes.

- LacCer pool + UDP-N-acetyl-D-galactosamine => GA2 + H+ + UDP in the cytosol. MAR00815 (EC 2.4.1.92), encoded by B4GALNT1.
- GA2 + UDP-galactose => GA1 + H+ + UDP in the cytosol. MAR00816 (EC 2.4.1.62), encoded by B3GALT4.
- CMP-N-acetylneuraminate + GA1 => CMP + GM1b + H+ in the cytosol. MAR00817 (EC 2.4.99.4), encoded by ST3GAL1 or ST3GAL4 or ST3GAL2. Closed in the default model.
- CMP-N-acetylneuraminate + GM1b => CMP + GD1c + H+ in the cytosol. MAR00822 (EC 2.4.99.-), encoded by ST8SIA5. Closed in the default model.
- CMP-N-acetylneuraminate + GM1b => CMP + GD1a + H+ in the cytosol. MAR00823 (EC 2.4.99.-, 2.4.99.7), encoded by ST6GALNAC5 or ST6GALNAC4 or ST6GALNAC6 or ST6GALNAC3. Closed in the default model.
- GD1a + H2O => GM1 + N-acetylneuraminate in the cytosol. MAR00838 (EC 3.2.1.18), encoded by NEU2 or NEU3 or NEU4 or NEU1. Closed in the default model.
- GM1 + H2O => galactose + GM2 in the cytosol. MAR00830 (EC 3.2.1.23), encoded by LCT and GLB1L and GLB1 and TMPPE.
- GM2 + H2O => GM3 + N-acetylgalactosamine in the cytosol. MAR00828 (EC 3.2.1.52), encoded by HEXB or HEXD or HEXA.
- GM3 + H2O => LacCer pool + N-acetylneuraminate in the cytosol. MAR00825 (EC 3.2.1.18), encoded by NEU2 or NEU3 or NEU4 or NEU1. Closed in the default model.
- CMP-N-acetylneuraminate + LacCer pool => CMP + GM3 + H+ in the cytosol. MAR00824 (EC 2.4.99.9), encoded by ST3GAL5.
- GM3 + UDP-N-acetyl-D-galactosamine => GM2 + H+ + UDP in the cytosol. MAR00827 (EC 2.4.1.92), encoded by B4GALNT1.
- GM2 + UDP-galactose => GM1 + H+ + UDP in the cytosol. MAR00829 (EC 2.4.1.62), encoded by B3GALT4.
- CMP-N-acetylneuraminate + GM1 => CMP + GD1a + H+ in the cytosol. MAR00837 (EC 2.4.99.4), encoded by ST3GAL1 or ST3GAL4 or ST3GAL2. Closed in the default model.
- CMP-N-acetylneuraminate + GD1a => CMP + GT1a + H+ in the cytosol. MAR00839 (EC 2.4.99.-), encoded by ST8SIA5. Closed in the default model.
- CMP-N-acetylneuraminate + GT1a => CMP + GQ1b + H+ in the cytosol. MAR00854 (EC 2.4.99.8), encoded by ST8SIA1. Closed in the default model.
- GQ1b + H2O => GT1b + N-acetylneuraminate in the cytosol. MAR00847 (EC 3.2.1.18), encoded by NEU2 or NEU3 or NEU4 or NEU1.
- GT1b + H2O => GD1b + N-acetylneuraminate in the cytosol. MAR00845 (EC 3.2.1.18), encoded by NEU2 or NEU3 or NEU4 or NEU1.
- CMP-N-acetylneuraminate + GD1b => CMP + GT1b + H+ in the cytosol. MAR00844 (EC 2.4.99.4), encoded by ST3GAL1 or ST3GAL4 or ST3GAL2. Closed in the default model.
- CMP-N-acetylneuraminate + GT1b => CMP + GQ1b + H+ in the cytosol. MAR00846 (EC 2.4.99.-), encoded by ST8SIA5. Closed in the default model.
- CMP-N-acetylneuraminate + GT1b => CMP + GQ1balpha + H+ in the cytosol. MAR00848 (EC 2.4.99.-), encoded by ST6GALNAC6.
- CMP-N-acetylneuraminate + GD1a => CMP + GT1b + H+ in the cytosol. MAR00853 (EC 2.4.99.8), encoded by ST8SIA1. Closed in the default model.
- CMP-N-acetylneuraminate + GM1 => CMP + GD1b + H+ in the cytosol. MAR00852 (EC 2.4.99.8), encoded by ST8SIA1. Closed in the default model.
- GM2 + H2O => GA2 + N-acetylneuraminate in the cytosol. MAR00850 (EC 3.2.1.18), encoded by NEU2 or NEU3 or NEU4 or NEU1. Closed in the default model.
- GA2 + H2O => LacCer pool + N-acetylgalactosamine in the cytosol. MAR00821 (EC 3.2.1.52), encoded by HEXB or HEXD or HEXA.
- CMP-N-acetylneuraminate + GA2 => CMP + GM2 + H+ in the cytosol. MAR00849 (EC 2.4.99.9), encoded by ST6GALNAC2 or ST3GAL5. Closed in the default model.
- CMP-N-acetylneuraminate + GM2 => CMP + GD2 + H+ in the cytosol. MAR00851 (EC 2.4.99.8), encoded by ST8SIA1. Closed in the default model.
- GD2 + UDP-galactose => GD1b + H+ + UDP in the cytosol. MAR00843 (EC 2.4.1.62), encoded by B3GALT4. Closed in the default model.
- CMP-N-acetylneuraminate + GM3 => CMP + GD3 + H+ in the cytosol. MAR00841 (EC 2.4.99.8), encoded by ST8SIA1.
- GD3 + UDP-N-acetyl-D-galactosamine => GD2 + H+ + UDP in the cytosol. MAR00842 (EC 2.4.1.92), encoded by B4GALNT1. Closed in the default model.
- CMP-N-acetylneuraminate + GD3 => CMP + GT3 + H+ in the cytosol. MAR00855 (EC 2.4.99.8, 2.4.99.-), encoded by ST8SIA5 or ST8SIA1.
- GA1 + H2O => GA2 + galactose in the cytosol. MAR00819 (EC 3.2.1.23), encoded by LCT and GLB1L and GLB1 and TMPPE.
- CMP-N-acetylneuraminate + GA1 => CMP + GM1 + H+ in the cytosol. MAR00820 (EC 2.4.99.9), encoded by ST3GAL5.